One subsystem of CAG-269_sp944387495 (ParkinsonLab/Chicken_microbiome), a genome-scale metabolic model of an organism or community that the file does not name: 9 reactions and 3 genes.

- D-glucose-6-phosphate <=> D-fructose-6-phosphate in the cytosol. D-glucose-6-phosphate aldose-ketose-isomerase (EC 5.3.1.9), encoded by k141_53_2144_876. KEGG R00771; MetaNetX MNXR106678.
- beta-D-Glucose 6-phosphate <=> D-fructose-6-phosphate in the cytosol. beta-D-Glucose 6-phosphate ketol-isomerase (EC 5.3.1.9), encoded by k141_53_2144_876.
- D-fructose-1,6-bisphosphate <=> Glycerone-phosphate + Glyceraldehyde3-phosphate in the cytosol. D-fructose-1,6-bisphosphate D-glyceraldehyde-3-phosphate-lyase (glycerone-phosphate-forming) (EC 4.1.2.13, 4.1.2.7), encoded by k141_78_3426_4346. KEGG R01068; MetaNetX MNXR99459.
- Sedoheptulose 1,7-bisphosphate <=> Glycerone-phosphate + D-Erythrose4-phosphate in the cytosol. Sedoheptulose 1,7-bisphosphate D-glyceraldehyde-3-phosphate-lyase (EC 4.1.2.13, 4.1.2.7), encoded by k141_78_3426_4346. KEGG R01829; MetaNetX MNXR99461.
- D-fructose-1-phosphate <=> Glycerone-phosphate + D-Glyceraldehyde in the cytosol. D-Fructose 1-phosphate D-glyceraldehyde-3-phosphate-lyase (EC 4.1.2.13, 4.1.2.7), encoded by k141_78_3426_4346. KEGG R02568; MetaNetX MNXR99460.
- 1,6-di-O-phosphonato-beta-D-fructofuranose <=> Glycerone-phosphate + Glyceraldehyde3-phosphate in the cytosol. beta-D-fructose-1,6-bisphosphate D-glyceraldehyde-3-phosphate-lyase (glycerone-phosphate-forming) (EC 4.1.2.13, 4.1.2.7), encoded by k141_78_3426_4346.
- Phosphate + NAD + Glyceraldehyde3-phosphate <=> H+ + NADH + 1,3-Bisphospho-D-glycerate in the cytosol. D-Glyceraldehyde-3-phosphate:NAD+ oxidoreductase(phosphorylating) (EC 1.2.1.12), encoded by k141_38_2806_1835. KEGG R01061; MetaNetX MNXR100040.
- D-glucose-6-phosphate <=> beta-D-Glucose 6-phosphate in the cytosol. alpha-D-Glucose 6-phosphate ketol-isomerase (EC 5.3.1.9), encoded by k141_53_2144_876.
- 6-O-phosphonato-alpha-D-glucopyranose <=> 6-O-phosphonato-beta-D-fructofuranose in the cytosol. alpha-D-Glucose 6-phosphate ketol-isomerase (EC 5.3.1.9), encoded by k141_53_2144_876.

Subsystem: glycolysis I (from glucose 6-phosphate)